chitin derivatives degradation in an organism or community that the file does not name
Subsystem of GCA_002222615.2 (dienerlab/2026_strain_course), a genome-scale metabolic model of an organism or community that the file does not name. It holds 7 reactions and 4 genes.

- N-Acetyl-D-glucosamine + ATP -> H+ + ADP + N-Acetyl-D-glucosamine 6-phosphate in the cytosol. ATP:N-acetyl-D-glucosamine 6-phosphotransferase (EC 2.7.1.59), encoded by CP022412_2_220.
- H2O + N-Acetyl-D-glucosamine 6-phosphate -> Acetate + D-Glucosamine phosphate in the cytosol. N-Acetyl-D-glucosamine-6-phosphate amidohydrolase (EC 3.5.1.25), encoded by CP022412_2_2455 or CP022412_2_2456.
- H2O + N-Acetyl-D-galactosamine 6-phosphate <-> Acetate + D-Galactosamine 6-phosphate in the cytosol. N-Acetyl-D-galactosamine 6-phosphate amidohydrolase (EC 3.5.1.25), encoded by CP022412_2_2455 or CP022412_2_2456.
- H2O + D-Glucosamine phosphate -> NH3 + D-fructose-6-phosphate in the cytosol. D-glucosamine-6-phosphate aminohydrolase (ketol isomerizing) (EC 3.5.99.6), encoded by CP022412_2_1394.
- H2O + D-Glucosamine phosphate -> NH3 + 6-O-phosphonato-beta-D-fructofuranose in the cytosol. D-glucosamine-6-phosphate aminohydrolase (ketol isomerizing) (EC 3.5.99.6), encoded by CP022412_2_1394.
- ATP + GLUM -> H+ + ADP + D-Glucosamine phosphate in the cytosol. ATP:D-glucosamine 6-phosphotransferase (EC 2.7.1.1, 2.7.1.2), encoded by CP022412_2_220.
- ATP + N-Acetyl-beta-D-glucosamine -> H+ + ADP + N-Acetyl-D-glucosamine 6-phosphate in the cytosol. ATP:N-acetyl-D-glucosamine 6-phosphotransferase (EC 2.7.1.59), encoded by CP022412_2_220.